2-Acyl-sn-glycero-3-phosphoglycerol (N-C14:0) metabolism (SMP0683930)

Organism: Prevotella copri
Category: Metabolite Pathway / Metabolic
Propagated by homology from SMP0653532

Description:
The metabolism of 1-Acyl-sn-glycero-3-phosphoethanolamine compounds represents a tightly coordinated sequence of biosynthetic and degradative processes that connect lipid metabolism with central carbon pathways such as glycolysis. The pathway typically begins with the formation of glycerol 3-phosphate, generated through the NADPH-dependent reduction of dihydroxyacetone phosphate (DHAP) by glycerol-3-phosphate dehydrogenase, linking the lipid pathway to glycolytic intermediates. This glycerol 3-phosphate then serves as a foundational scaffold for phospholipid biosynthesis. In the first acylation step, glycerol-3-phosphate acyltransferase transfers an acyl group from a corresponding acyl-CoA (such as lauroyl-, myristoyl-, or palmitoyl-CoA) to the sn-1 position, producing a lysophosphatidic acid (LysoPA) species. A second acyl chain, typically unsaturated, is added at the sn-2 position by 1-acylglycerol-3-phosphate O-acyltransferase, forming a fully acylated phosphatidic acid (PA). This PA is then activated by CDP-diglyceride synthetase using cytidine triphosphate (CTP) to yield CDP-diacylglycerol (CDP-DG), a key intermediate in the biosynthesis of phospholipids. Through the action of phosphatidylserine synthase, L-serine is incorporated to form phosphatidylserine (PS), which is subsequently decarboxylated by phosphatidylserine decarboxylase to produce phosphatidylethanolamine (PE). This PE can then undergo N-acylation of its ethanolamine headgroup, catalyzed by phospholipase A1, which transfers an additional acyl group (often saturated) from an acyl-CoA to form 1-Acyl-sn-glycero-3-phosphoethanolamine (N-acyl-PE). At this point, the N-acyl-PE molecule may function as a membrane-associated signaling or structural lipid. However, it can also be routed back into central metabolism. Glycerophosphoryl diester phosphodiesterase hydrolyzes the compound to yield 1-acyl-sn-glycerol 3-phosphate, ethanolamine, and a proton. The liberated ethanolamine is further catabolized by ethanolamine ammonia-lyase, which converts it into acetaldehyde and ammonia. Acetaldehyde is then oxidized by acetaldehyde dehydrogenase in the presence of NAD⁺ and Coenzyme A to form acetyl-CoA, a core metabolic intermediate that feeds directly into the TCA cycle or glycolysis via the acetyl-CoA.